blankName (saracardoso/Metabolic_Models): Carnitine shuttle (cytosolic)
Organism: Homo sapiens
56 reactions and 3 genes.

1. MAR02591, EC 2.3.1.21
   CoA + O-acetylcarnitine ⇌ acetyl-CoA + L-carnitine  (cytosol)
   Genes: CPT1A or CPT1C or CPT1B
   Evidence: PMID 14598172, 2351134, 6361812, 8132483

2. MAR00159, EC 2.3.1.21
   butyryl-CoA + L-carnitine → CoA + O-butanoylcarnitine  (cytosol)
   Genes: CPT1A or CPT1C or CPT1B
   Evidence: PMID 12133002, 4475632, 5810070 Closed in the default model.

3. MAR02599, EC 2.3.1.21
   CoA + malonyl-carnitin ⇌ L-carnitine + malonyl-CoA  (cytosol)
   Genes: CPT1A or CPT1C or CPT1B
   Evidence: PMID 1735445, 1988962, 2355017, 6361812, 7892212

4. MAR02605, EC 2.3.1.21
   CoA + tridecanoylcarnitine ⇌ L-carnitine + tridecanoyl-CoA  (cytosol)
   Genes: CPT1A or CPT1C or CPT1B

5. MAR02611, EC 2.3.1.21
   (9E)-tetradecenoyl-CoA + L-carnitine ⇌ CoA + tetradecenoylcarnitine(5)  (cytosol)
   Genes: CPT1A or CPT1C or CPT1B

6. MAR02614, EC 2.3.1.21
   (7Z)-tetradecenoyl-CoA + L-carnitine ⇌ CoA + tetradecenoylcarnitine(7)  (cytosol)
   Genes: CPT1A or CPT1C or CPT1B

7. MAR02620, EC 2.3.1.21
   5-tetradecenoyl-CoA + L-carnitine → CoA + tetradecenoylcarnitine(9)  (cytosol)
   Genes: CPT1A or CPT1C or CPT1B Closed in the default model.

8. MAR02623, EC 2.3.1.21
   CoA + pentadecanoylcarnitine ⇌ L-carnitine + pentadecanoyl-CoA  (cytosol)
   Genes: CPT1A or CPT1C or CPT1B

9. MAR02633, EC 2.3.1.21
   7-hexadecenoyl-CoA + L-carnitine → CoA + hexadecenoylcarnitine(9)  (cytosol)
   Genes: CPT1A or CPT1C or CPT1B Closed in the default model.

10. MAR02642, EC 2.3.1.21
   CoA + heptadecanoylcarnitine ⇌ heptadecanoyl-CoA + L-carnitine  (cytosol)
   Genes: CPT1A or CPT1C or CPT1B

11. MAR02648, EC 2.3.1.21
   (10Z)-heptadecenoyl-CoA + L-carnitine ⇌ CoA + heptadecenoylcarnitine(7)  (cytosol)
   Genes: CPT1A or CPT1C or CPT1B

12. MAR02651, EC 2.3.1.21
   9-heptadecenoyl-CoA + L-carnitine ⇌ CoA + heptadecenoylcarnitine(8)  (cytosol)
   Genes: CPT1A or CPT1C or CPT1B

13. MAR02654, EC 2.3.1.21
   CoA + stearoylcarnitine ⇌ L-carnitine + stearoyl-CoA  (cytosol)
   Genes: CPT1A or CPT1C or CPT1B

14. MAR02657, EC 2.3.1.21
   (13Z)-octadecenoyl-CoA + L-carnitine → CoA + octadecenoylcarnitine(5)  (cytosol)
   Genes: CPT1A or CPT1C or CPT1B Closed in the default model.

15. MAR02660, EC 2.3.1.21
   CoA + octadecenoylcarnitine(7) ⇌ cis-vaccenoyl-CoA + L-carnitine  (cytosol)
   Genes: CPT1A or CPT1C or CPT1B

16. MAR02666, EC 2.3.1.21
   (9E)-octadecenoyl-CoA + L-carnitine → (9E)-octadecenoylcarnitine + CoA  (cytosol)
   Genes: CPT1A or CPT1C or CPT1B Closed in the default model.

17. MAR02669, EC 2.3.1.21
   (7Z)-octadecenoyl-CoA + L-carnitine ⇌ CoA + octadecenoylcarnitine(11)  (cytosol)
   Genes: CPT1A or CPT1C or CPT1B

18. MAR02672, EC 2.3.1.21
   (6Z,9Z)-octadecadienoyl-CoA + L-carnitine ⇌ (6Z,9Z)-octadecadienoylcarnitine + CoA  (cytosol)
   Genes: CPT1A or CPT1C or CPT1B

19. MAR02675, EC 2.3.1.21
   CoA + nonadecanoylcarnitine ⇌ L-carnitine + nonadecanoyl-CoA  (cytosol)
   Genes: CPT1A or CPT1C or CPT1B

20. MAR02678, EC 2.3.1.21
   CoA + eicosanoylcarnitine ⇌ eicosanoyl-CoA + L-carnitine  (cytosol)
   Genes: CPT1A or CPT1C or CPT1B

21. MAR02681, EC 2.3.1.21
   (13Z)-eicosenoyl-CoA + L-carnitine ⇌ CoA + eicosenoylcarnitine(7)  (cytosol)
   Genes: CPT1A or CPT1C or CPT1B

22. MAR02684, EC 2.3.1.21
   (11Z)-eicosenoyl-CoA + L-carnitine ⇌ CoA + eicosenoylcarnitine(9)  (cytosol)
   Genes: CPT1A or CPT1C or CPT1B

23. MAR02687, EC 2.3.1.21
   9-eicosenoyl-CoA + L-carnitine ⇌ CoA + eicosenoylcarnitine(11)  (cytosol)
   Genes: CPT1A or CPT1C or CPT1B

24. MAR02690, EC 2.3.1.21
   (8Z,11Z)-eicosadienoyl-CoA + L-carnitine ⇌ (8Z,11Z)-eicosadienoylcarnitine + CoA  (cytosol)
   Genes: CPT1A or CPT1C or CPT1B

25. MAR02693, EC 2.3.1.21
   (5Z,8Z,11Z)-eicosatrienoyl-CoA + L-carnitine ⇌ (5Z,8Z,11Z)-eicosatrienoylcarnitine + CoA  (cytosol)
   Genes: CPT1A or CPT1C or CPT1B

26. MAR02699, EC 2.3.1.21
   CoA + heneicosanoylcarnitine ⇌ heneicosanoyl-CoA + L-carnitine  (cytosol)
   Genes: CPT1A or CPT1C or CPT1B

27. MAR02702, EC 2.3.1.21
   CoA + docosanoylcarnitine ⇌ docosanoyl-CoA + L-carnitine  (cytosol)
   Genes: CPT1A or CPT1C or CPT1B

28. MAR02705, EC 2.3.1.21
   (13Z)-docosenoyl-CoA + L-carnitine ⇌ CoA + docosenoylcarnitine  (cytosol)
   Genes: CPT1A or CPT1C or CPT1B

29. MAR02708, EC 2.3.1.21
   (11Z)-docosenoyl-CoA + L-carnitine ⇌ CoA + docosenoylcarnitine(11)  (cytosol)
   Genes: CPT1A or CPT1C or CPT1B

30. MAR02711, EC 2.3.1.21
   CoA + octadecatrienoylcarnitine ⇌ L-carnitine + linolenoyl-CoA  (cytosol)
   Genes: CPT1A or CPT1C or CPT1B

31. MAR02714, EC 2.3.1.21
   (6Z,9Z,12Z,15Z)-octadecatetraenoyl-CoA + L-carnitine ⇌ (6Z,9Z,12Z,15Z)-octadecatetraenoylcarnitine + CoA  (cytosol)
   Genes: CPT1A or CPT1C or CPT1B

32. MAR02717, EC 2.3.1.21
   (8Z,11Z,14Z,17Z)-eicosatetraenoyl-CoA + L-carnitine ⇌ (8Z,11Z,14Z,17Z)-eicosatetraenoylcarnitine + CoA  (cytosol)
   Genes: CPT1A or CPT1C or CPT1B

33. MAR02720, EC 2.3.1.21
   (5Z,8Z,11Z,14Z,17Z)-eicosapentaenoyl-CoA + L-carnitine ⇌ (5Z,8Z,11Z,14Z,17Z)-eicosapentaenoylcarnitine + CoA  (cytosol)
   Genes: CPT1A or CPT1C or CPT1B

34. MAR02726, EC 2.3.1.21
   (7Z,10Z,13Z,16Z,19Z)-docosapentaenoyl-CoA + L-carnitine ⇌ (7Z,10Z,13Z,16Z,19Z)-docosapentaenoylcarnitine + CoA  (cytosol)
   Genes: CPT1A or CPT1C or CPT1B

35. MAR02730, EC 2.3.1.21
   (4Z,7Z,10Z,13Z,16Z,19Z)-docosahexaenoyl-CoA + L-carnitine ⇌ CoA + docosahexaenoylcarnitine  (cytosol)
   Genes: CPT1A or CPT1C or CPT1B

36. MAR02733, EC 2.3.1.21
   (11Z,14Z,17Z)-eicosatrienoyl-CoA + L-carnitine ⇌ (11Z,14Z,17Z)-eicosatrienoylcarnitine + CoA  (cytosol)
   Genes: CPT1A or CPT1C or CPT1B

37. MAR02736, EC 2.3.1.21
   13,16,19-docosatrienoyl-CoA + L-carnitine ⇌ 13,16,19-docosatrienoylcarnitine + CoA  (cytosol)
   Genes: CPT1A or CPT1C or CPT1B

38. MAR02739, EC 2.3.1.21
   10,13,16,19-docosatetraenoyl-CoA + L-carnitine ⇌ 10,13,16,19-docosatetraenoylcarnitine + CoA  (cytosol)
   Genes: CPT1A or CPT1C or CPT1B

39. MAR02746, EC 2.3.1.21
   CoA + gamma-linolenoylcarnitine ⇌ gamma-linolenoyl-CoA + L-carnitine  (cytosol)
   Genes: CPT1A or CPT1C or CPT1B

40. MAR02752, EC 2.3.1.21
   CoA + eicosatrienoylcarnitine ⇌ dihomo-gamma-linolenoyl-CoA + L-carnitine  (cytosol)
   Genes: CPT1A or CPT1C or CPT1B

41. MAR02755, EC 2.3.1.21
   arachidonyl-carnitine + CoA ⇌ arachidonyl-CoA + L-carnitine  (cytosol)
   Genes: CPT1A or CPT1C or CPT1B
   Evidence: PMID 1735445, 1988962, 2355017, 6361812, 7892212

42. MAR02759, EC 2.3.1.21
   (7Z,10Z,13Z,16Z)-docosatetraenoyl-CoA + L-carnitine ⇌ CoA + ocosatetraenoylcarnitine  (cytosol)
   Genes: CPT1A or CPT1C or CPT1B

43. MAR02762, EC 2.3.1.21
   (4Z,7Z,10Z,13Z,16Z)-docosapentaenoyl-CoA + L-carnitine ⇌ (4Z,7Z,10Z,13Z,16Z)-docosapentaenoylcarnitine + CoA  (cytosol)
   Genes: CPT1A or CPT1C or CPT1B

44. MAR02768, EC 2.3.1.21
   (11Z,14Z)-eicosadienoyl-CoA + L-carnitine ⇌ CoA + eicosadienoylcarnitine  (cytosol)
   Genes: CPT1A or CPT1C or CPT1B

45. MAR02771, EC 2.3.1.21
   (13Z,16Z)-docosadienoyl-CoA + L-carnitine ⇌ (13Z,16Z)-docosadienoylcarnitine + CoA + H+  (cytosol)
   Genes: CPT1A or CPT1C or CPT1B

46. MAR02774, EC 2.3.1.21
   10,13,16-docosatrienoyl-CoA + L-carnitine ⇌ 10,13,16-docosatrienoylcarnitine + CoA  (cytosol)
   Genes: CPT1A or CPT1C or CPT1B

47. MAR02877, EC 2.3.1.21
   12,15,18,21-tetracosatetraenoyl-CoA + L-carnitine ⇌ 12,15,18,21-tetracosatetraenoylcarnitine + CoA  (cytosol)
   Genes: CPT1A or CPT1C or CPT1B

48. MAR03032, EC 2.3.1.21
   CoA + L-octanoylcarnitine ⇌ L-carnitine + octanoyl-CoA  (cytosol)
   Genes: CPT1A or CPT1C or CPT1B
   Evidence: PMID 1735445, 1988962, 2355017, 6361812, 7892212

49. MAR03521
   4(R),8-dimethyl-nonanoyl-CoA + L-carnitine ⇌ 4,8-dimethylnonanoylcarnitine + CoA  (cytosol)

50. MAR02594, EC 2.3.1.21
   CoA + O-propanoylcarnitine → L-carnitine + propanoyl-CoA  (cytosol)
   Genes: CPT1A or CPT1C or CPT1B
   Evidence: PMID 12133002, 4475632, 5810070 Closed in the default model.

51. MAR02602, EC 2.3.1.21
   CoA + dodecanoylcarnitine → lauroyl-CoA + L-carnitine  (cytosol)
   Genes: CPT1A or CPT1C or CPT1B Closed in the default model.

52. MAR02608, EC 2.3.1.21
   CoA + tetradecanoylcarnitine → L-carnitine + myristoyl-CoA  (cytosol)
   Genes: CPT1A or CPT1C or CPT1B Closed in the default model.

53. MAR02626, EC 2.3.1.21
   CoA + L-palmitoylcarnitine → L-carnitine + palmitoyl-CoA  (cytosol)
   Genes: CPT1A or CPT1C or CPT1B
   Evidence: PMID 1735445, 1988962, 2355017, 6361812, 7892212, 14517221, 9691089, 11790793, 14711372, 11356169, 9344464 Closed in the default model.

54. MAR02636, EC 2.3.1.21
   CoA + palmitoleoyl-carnitine → L-carnitine + palmitoleoyl-CoA  (cytosol)
   Genes: CPT1A or CPT1C or CPT1B
   Evidence: PMID 1735445, 1988962, 2355017, 6361812, 7892212 Closed in the default model.

55. MAR02663, EC 2.3.1.21
   CoA + L-oleoylcarnitine → L-carnitine + oleoyl-CoA  (cytosol)
   Genes: CPT1A or CPT1C or CPT1B
   Evidence: PMID 1735445, 1988962, 2355017, 6361812, 7892212 Closed in the default model.

56. MAR02742, EC 2.3.1.21
   CoA + linoleic-carnitine → L-carnitine + linoleoyl-CoA  (cytosol)
   Genes: CPT1A or CPT1C or CPT1B
   Evidence: PMID 1735445, 1988962, 2355017, 6361812, 7892212 Closed in the default model.